output_orthofinder_from_ec042 (PaulineGHG/aucomana): ethylene biosynthesis V (engineered)
Organism: an organism or community that the file does not name
7 reactions and 9 genes.

1. enolase
   2-phospho-D-glycerate <=> H2O + phosphoenolpyruvate  (cytosol)
   Genes: SF2794

2. phosphoenolpyruvate carboxylase
   phosphoenolpyruvate + hydrogencarbonate => phosphate + oxaloacetate  (cytosol)
   Genes: SF4033

3. citrate synthase
   acetyl-CoA + H2O + oxaloacetate => citrate + CoA + H+  (cytosol)
   Genes: SF0577

4. aconitate hydratase 1 (citrate hydro-lyase 1)
   citrate <=> cis-aconitate + H2O  (cytosol)
   Genes: (SF0892) or (SF1280) or (SF0115)

5. cis-aconitate hydratase
   cis-aconitate + H2O <=> D-threo-isocitrate  (cytosol)
   Genes: (SF0892) or (SF1280) or (SF0115)

6. isocitrate dehydrogenase [NADP]
   D-threo-isocitrate + NADP+ <=> 2-oxoglutarate + CO2 + NADPH  (cytosol)
   Genes: SF1155

7. phosphoglycerate mutase 2
   2-phospho-D-glycerate <=> 3-phospho-D-glycerate  (cytosol)
   Genes: (SF3651) or (SF4427)